One subsystem of AGORA2 Enterococcus faecalis B3031, a genome-scale metabolic model of Enterococcus faecalis B3031, version 2.01: 24 reactions and 11 genes.

- chorismate → 4-hydroxybenzoate + Pyruvate in the cytosol. Chorismate pyruvate lyase (EC 4.1.3.40), no gene assigned. MetaNetX MNXR1161.
- 4-hydroxybenzoate + all-trans-Octaprenyl diphosphate → 3-Octaprenyl-4-hydroxybenzoate + Diphosphate in the cytosol. Hydroxybenzoate octaprenyltransferase (EC 2.5.1.39), no gene assigned. MetaNetX MNXR55621.
- 3-Octaprenyl-4-hydroxybenzoate + H+ → 2-Octaprenylphenol + CO2 in the cytosol. Octaprenyl-hydroxybenzoate decarboxylase (EC 4.1.1.-), no gene assigned. MetaNetX MNXR3978.
- 2-Octaprenylphenol + 2 ATP + 3 H2O + NAD+ → 2-Octaprenyl-6-hydroxyphenol + 2 ADP + 3 H+ + NADH + 2 phosphate in the cytosol. 2-Octaprenylphenol hydroxylase (anaerobic), no gene assigned. MetaNetX MNXR3981.
- 2-Octaprenyl-6-hydroxyphenol + S-Adenosyl-L-methionine → 2-Octaprenyl-6-methoxyphenol + S-Adenosyl-L-homocysteine + H+ in the cytosol. 2-octaprenyl-6-hydroxyphenol methylase (EC 2.1.1.222, 2.1.1.64), no gene assigned. MetaNetX MNXR3953.
- 2-Octaprenyl-6-methoxyphenol + 2 ATP + 3 H2O + NAD+ → 2-Octaprenyl-6-methoxy-1,4-benzoquinol + 2 ADP + 3 H+ + NADH + 2 phosphate in the cytosol. 2-octaprenyl-6-methoxyphenol hydroxylase (anaerobic) (EC 1.14.13.-), no gene assigned.
- 2-Octaprenyl-6-methoxy-1,4-benzoquinol + S-Adenosyl-L-methionine → 2-Octaprenyl-3-methyl-6-methoxy- 1,4-benzoquinol + S-Adenosyl-L-homocysteine + H+ in the cytosol. 2-Octaprenyl-6-methoxy-benzoquinol methylase (EC 2.1.1.201), no gene assigned. MetaNetX MNXR69584.
- 2-Octaprenyl-3-methyl-6-methoxy- 1,4-benzoquinol + 2 ATP + 3 H2O + NAD+ → 2-Octaprenyl-3-methyl-5-hydroxy-6-methoxy-1,4-benzoquinol + 2 ADP + 3 H+ + NADH + 2 phosphate in the cytosol. 2-Octaprenyl-3-methyl-6-methoxy-1,4-benzoquinol hydroxylase (anaerobic) (EC 1.14.13.-), no gene assigned. MetaNetX MNXR69587.
- 2-Octaprenyl-3-methyl-5-hydroxy-6-methoxy-1,4-benzoquinol + S-Adenosyl-L-methionine → S-Adenosyl-L-homocysteine + H+ + Ubiquinol-8 in the cytosol. 3-Dimethylubiquinonol 3-methyltransferase (EC 2.1.1.64), no gene assigned. MetaNetX MNXR1632.
- S-Adenosyl-L-homocysteine + Menaquinol 7 + NADP+ → 2-Demethylmenaquinone 7 + S-Adenosyl-L-methionine + NADPH in the cytosol. S-adenosylmethione,2-demthylmenaquinone methyltransferase (menaquinone 7), no gene assigned. MetaNetX MNXR93929.
- 2-Demethylmenaquinone 7 + CO2 + NADH + Diphosphate → 1,4-Dihydroxy-2-naphthoate + all-trans-Heptaprenyl diphosphate + NAD+ in the cytosol. 1,4-dihydroxy-2-naphthoate polyprenyltransferase (EC 2.5.1.74), no gene assigned. MetaNetX MNXR79883.
- 1,4-Dihydroxy-2-naphthoate + all-trans-Octaprenyl diphosphate → 2-Demethylmenaquinone 8 + CO2 + H+ + Diphosphate in the cytosol. 1,4-dihydroxy-2-naphthoate octaprenyltransferase, encoded by 1157361.3.1969.peg or 1157361.3.3062.peg.
- 2-Demethylmenaquinone 8 + S-Adenosyl-L-methionine ⇌ S-Adenosyl-L-homocysteine + H+ + Menaquinone 8 in the cytosol. S-adenosylmethione:2-demthylmenaquinone methyltransferase (menaquinone 8), no gene assigned. MetaNetX MNXR68360.
- 1,4-Dihydroxy-2-naphthoate + H+ + all-trans-Octaprenyl diphosphate → 2-Demethylmenaquinol 8 + CO2 + Diphosphate in the cytosol. 1,4-dihydroxy-2-naphthoate octaprenyltransferase (EC 2.5.1.74), no gene assigned. MetaNetX MNXR55224.
- 2-Demethylmenaquinol 8 + S-Adenosyl-L-methionine → S-Adenosyl-L-homocysteine + H+ + Menaquinol 8 in the cytosol. S-adenosylmethione:2-demthylmenaquinole methyltransferase (menaquinone 8) (EC 2.1.1.163), no gene assigned. MetaNetX MNXR710.
- 2-Oxoglutarate + H+ + Isochorismate ⇌ 2-Succinyl-6-hydroxy-2,4-cyclohexadiene-1-carboxylate + CO2 + Pyruvate in the cytosol. 2 succinyl 6 hydroxy 2 4 cyclohexadiene 1 carboxylate synthase (EC 4.2.99.20, 2.2.1.9), no gene assigned. MetaNetX MNXR27537.
- 2-Succinyl-6-hydroxy-2,4-cyclohexadiene-1-carboxylate → H2O + o-Succinylbenzoate in the cytosol. O-succinylbenzoate-CoA synthase (EC 4.2.1.-), encoded by 1157361.3.429.peg or 1157361.3.832.peg. MetaNetX MNXR4945.
- ATP + CoA + o-Succinylbenzoate → AMP + Diphosphate + O-Succinylbenzoyl-CoA in the cytosol. o-succinylbenzoate-CoA ligase (EC 6.2.1.26), encoded by 1157361.3.425.peg. MetaNetX MNXR4944.
- H+ + O-Succinylbenzoyl-CoA → 1,4-Dihydroxy-2-naphthoyl-CoA + H2O in the cytosol. 1,4-dihydroxy-2-naphthoyl-CoA synthase, encoded by SA7_RS06145.
- 1,4-Dihydroxy-2-naphthoyl-CoA + H2O → CoA + 1,4-Dihydroxy-2-naphthoate + H+ in the cytosol. 1,4-dihydroxy-2-naphthoyl-CoA hydrolase, encoded by 1157361.3.423.peg.
- O-Succinylbenzoyl-CoA → CoA + 1,4-Dihydroxy-2-naphthoate in the cytosol. naphthoate synthase (EC 4.1.3.36), encoded by 1157361.3.424.peg. MetaNetX MNXR3857.
- chorismate ⇌ Isochorismate in the cytosol. isochorismate synthase (EC 5.4.99.6), encoded by 1157361.3.426.peg. MetaNetX MNXR3070.
- 2-Oxoglutarate + H+ + Isochorismate → 2-Succinyl-5-enolpyruvyl-6-hydroxy-3-cyclohexene-1-carboxylate + CO2 in the cytosol. 2-succinyl-5-enolpyruvyl-6-hydroxy-3-cyclohexene-1-carboxylic-acid synthase (EC 2.2.1.9), encoded by 1157361.3.427.peg. MetaNetX MNXR57284.
- 2-Succinyl-5-enolpyruvyl-6-hydroxy-3-cyclohexene-1-carboxylate → 2-Succinyl-6-hydroxy-2,4-cyclohexadiene-1-carboxylate + Pyruvate in the cytosol. 2-succinyl-6-hydroxy-2,4-cyclohexadiene-1-carboxylate synthase (EC 4.2.99.20), encoded by 1157361.3.428.peg. MetaNetX MNXR57288.

Subsystem: Ubiquinone and other terpenoid-quinone biosynthesis